Carbon fixation pathways in prokaryotes in Bacillus clausii (strain KSM-K16)
Subsystem of Path2Models BMID000000140784, a genome-scale metabolic model of Bacillus clausii (strain KSM-K16). It holds 31 reactions and 62 genes.
The model assigns no subsystems; reactions are grouped by the KEGG pathway of their KEGG reaction, so a group may be only a fragment of its pathway. Arrows are two-way because the pipeline did not curate directions.

1. Succinate:CoA ligase (ADP-forming), EC 6.2.1.4, 6.2.1.5
   ADP + phosphate + succinyl-CoA(5-) <-> CoA + succinate(2-) + ATP  (intracellular)
   Genes: ABC2280 or ABC2281

2. Succinate:(acceptor) oxidoreductase, EC 1.3.5.1, 1.3.99.1
   H(+) + succinate(2-) + FAD <-> H(+) + FADH2 + fumarate(2-)  (intracellular)
   Genes: ABC2662 or ABC2663 or ABC2664

3. (S)-malate hydro-lyase (fumarate-forming), EC 4.2.1.2
   H2O + fumarate(2-) <-> (S)-malate  (intracellular)
   Genes: ABC1746 or MetaCyc_GHMP_1814_MONOMER

4. (S)-malate:NAD+ oxidoreductase, EC 1.1.1.299, 1.1.1.37, 1.1.1.38
   H(+) + NADH(2-) + oxaloacetate <-> NAD(+) + (S)-malate  (intracellular)
   Genes: ABC2713 or MetaCyc_GHMP_2794_MONOMER

5. succinyl-CoA:malate CoA-transferase, EC 2.8.3.-
   succinyl-CoA(5-) + (S)-malate <-> (S)-malyl-CoA + succinate(2-)  (intracellular)
   Genes: ABC2280 or ABC2281

6. (S)-3-Hydroxybutanoyl-CoA:NAD+ oxidoreductase, EC 1.1.1.157, 1.1.1.211, 1.1.1.35
   H(+) + NADH(2-) + acetoacetyl-CoA(4-) <-> (S)-3-hydroxybutanoyl-CoA(4-) + NAD(+)  (intracellular)
   Genes: ABC2990 or ABC3890

7. (S)-3-Hydroxybutanoyl-CoA hydro-lyase, EC 4.2.1.-, 4.2.1.116, 4.2.1.17, 4.2.1.55
   H2O + crotonoyl-CoA(4-) <-> (S)-3-hydroxybutanoyl-CoA(4-)  (intracellular)
   Genes: ABC2671 or MetaCyc_GHMP_3072_MONOMER

8. 5-methyltetrahydrofolate:NAD+ oxidoreductase, EC 1.5.1.20
   H(+) + NADH(2-) + (6R)-5,10-methylenetetrahydrofolate <-> 5-methyltetrahydrofolate(2-) + NAD(+)  (intracellular)
   Genes: ABC1868 or MetaCyc_GHMP_1936_MONOMER

9. isocitrate hydro-lyase (cis-aconitate-forming), EC 4.2.1.3
   H2O + cis-aconitate(3-) <-> isocitrate(3-)  (intracellular)
   Genes: ABC2157

10. Isocitrate:NADP+ oxidoreductase (decarboxylating), EC 1.1.1.42
   CO(2) + 2-oxoglutarate + NADPH <-> NADP(+) + isocitrate(3-)  (intracellular)
   Genes: ABC2714

11. 3-oxopropanoate:NADP+ oxidoreductase (CoA-malonylating), EC 1.2.1.-, 1.2.1.18, 1.2.1.75
   H(+) + malonyl-CoA(5-) + NADPH <-> CoA + 3-oxopropanoate + NADP(+)  (intracellular)
   Genes: ABC0422 or ABC1809

12. 5,10-methylenetetrahydrofolate:NADP+ oxidoreductase, EC 1.5.1.5
   (6R)-5,10-methylenetetrahydrofolate + NADP(+) <-> (6R)-5,10-methenyltetrahydrofolate + NADPH  (intracellular)
   Genes: ABC3388 or MetaCyc_GHMP_3470_MONOMER

13. 5,10-Methenyltetrahydrofolate 5-hydrolase (decyclizing), EC 3.5.4.9, 6.3.4.3
   H2O + (6R)-5,10-methenyltetrahydrofolate <-> H(+) + 10-formyltetrahydrofolate(2-)  (intracellular)
   Genes: ABC3388 or MetaCyc_GHMP_3470_MONOMER

14. Formate:tetrahydrofolate ligase (ADP-forming), EC 3.5.4.9, 6.3.4.3
   ATP + formate + (6S)-5,6,7,8-tetrahydrofolate <-> 10-formyltetrahydrofolate(2-) + ADP + phosphate  (intracellular)
   Genes: ABC1033 or ABC1034

15. formate:NADP+ oxidoreductase, EC 1.2.1.2, 1.2.1.43
   formate + NADP(+) <-> CO(2) + NADPH  (intracellular)
   Genes: ABC0900

16. pyruvate:ferredoxin 2-oxidoreductase (CoA-acetylating), EC 1.2.7.-, 1.2.7.1
   H(+) + CO(2) + reduced ferredoxin + acetyl-CoA(4-) <-> CoA + oxidized ferredoxin + pyruvate  (intracellular)
   Genes: ABC2417 or ABC2418 or ABC2419 or ABC2420 or ABC2452 or ABC2784 or ABC2785 or ABC2786 or ABC2787

17. 2-oxoglutarate:ferredoxin oxidoreductase (decarboxylating), EC 1.2.7.3
   2 H(+) + CO(2) + 2 reduced ferredoxin + succinyl-CoA(5-) <-> CoA + 2 oxidized ferredoxin + 2-oxoglutarate  (intracellular)
   Genes: ABC2113 or ABC2114 or ABC2417 or ABC2452 or ABC2787

18. Pyruvate:carbon-dioxide ligase (ADP-forming), EC 6.4.1.1
   pyruvate + ATP + bicarbonate <-> H(+) + oxaloacetate + ADP + phosphate  (intracellular)
   Genes: ABC2395 or MetaCyc_GHMP_2463_MONOMER

19. acetyl-CoA:oxaloacetate C-acetyltransferase [(pro-S)-carboxymethyl-forming, ADP-phosphorylating], EC 2.3.3.8, 4.1.3.6
   CoA + citrate + ATP <-> acetyl-CoA(4-) + oxaloacetate + ADP + phosphate  (intracellular)
   Genes: ABC1805 or ABC2715 or ABC4043

20. Acetate:CoA ligase (AMP-forming), EC 6.2.1.1
   diphosphate(3-) + AMP + acetyl-CoA(4-) <-> CoA + acetate + ATP  (intracellular)
   Genes: ABC2760 or ABC3255 or MetaCyc_GHMP_2841_MONOMER or MetaCyc_GHMP_3337_MONOMER

21. ATP:acetate phosphotransferase, EC 2.7.2.1, 2.7.2.15
   acetyl phosphate(2-) + ADP <-> acetate + ATP  (intracellular)
   Genes: ABC2740 or MetaCyc_GHMP_2821_MONOMER

22. Acetyl-CoA:acetyl-CoA C-acetyltransferase, EC 2.3.1.16, 2.3.1.9
   CoA + acetoacetyl-CoA(4-) <-> 2 acetyl-CoA(4-)  (intracellular)
   Genes: ABC0345 or ABC3617 or ABC3891

23. acetyl-CoA:phosphate acetyltransferase, EC 2.3.1.8
   CoA + acetyl phosphate(2-) <-> acetyl-CoA(4-) + phosphate  (intracellular)
   Genes: ABC3910 or MetaCyc_GHMP_3990_MONOMER

24. Acetyl-CoA:carbon-dioxide ligase (ADP-forming), EC 6.4.1.2
   H(+) + malonyl-CoA(5-) + ADP + phosphate <-> acetyl-CoA(4-) + ATP + bicarbonate  (intracellular)
   Genes: ABC1507 or ABC1508 or ABC2468 or ABC2469 or ABC2720 or ABC2721

25. Propanoyl-CoA:carbon-dioxide ligase (ADP-forming), EC 6.4.1.3
   H(+) + (S)-methylmalonyl-CoA(5-) + ADP + phosphate <-> ATP + bicarbonate + propionyl-CoA(4-)  (intracellular)
   Genes: ABC2572

26. phosphate:oxaloacetate carboxy-lyase (adding phosphate;phosphoenolpyruvate-forming), EC 4.1.1.31
   H(+) + oxaloacetate + phosphate <-> CO(2) + H2O + phosphoenolpyruvate  (intracellular)
   Genes: ABC2879

27. ATP:pyruvate,water phosphotransferase, EC 2.7.9.2
   H2O + pyruvate + ATP <-> 2 H(+) + AMP + phosphoenolpyruvate + phosphate  (intracellular)
   Genes: ABC2718

28. citrate hydro-lyase (cis-aconitate-forming), EC 4.2.1.3, 4.2.1.4
   H2O + cis-aconitate(3-) <-> citrate  (intracellular)
   Genes: ABC2157 or MetaCyc_GHMP_2225_MONOMER

29. Methylmalonyl-CoA epimerase, EC 5.1.99.1
   (R)-methylmalonyl-CoA(5-) <-> (S)-methylmalonyl-CoA(5-)  (intracellular)
   Genes: ABC1752

30. Vinylacetyl-CoA delta3-delta2-isomerase, EC 5.3.3.3
   crotonoyl-CoA(4-) <-> vinylacetyl-CoA(4-)  (intracellular)

31. 4-hydroxybutanoyl-CoA hydro-lyase, EC 4.2.1.120
   H2O + vinylacetyl-CoA(4-) <-> 4-hydroxybutyryl-CoA(4-)  (intracellular)